Heme synthesis in Klebsiella pneumoniae subsp pneumoniae KPNIH17
Subsystem of AGORA2 Klebsiella pneumoniae subsp pneumoniae KPNIH17, a genome-scale metabolic model of Klebsiella pneumoniae subsp pneumoniae KPNIH17, version 2.01. It holds 9 reactions and 10 genes.
Reactions are grouped by the subsystem they have in other AGORA2 strains.

1. Ferrochelatase, Cytosol
   Fe2+ + Protoporphyrin -> 2 proton + Protoheme  (cytoplasm)
   Genes: KPNIH17_RS22275
   MetaNetX MNXR70157

2. Heme O synthase, EC 2.5.1.-
   Farnesyl diphosphate + Water + Protoheme -> Heme O + Diphosphate  (cytoplasm)
   Genes: KPNIH17_RS21945
   MetaNetX MNXR83103

3. glutamate-1-semialdehyde aminotransferase, EC 5.4.3.8
   L-Glutamate 1-semialdehyde <-> 5-Amino-4-oxopentanoate  (cytoplasm)
   Genes: KPNIH17_RS06975
   MetaNetX MNXR2422

4. Porphobilinogen Synthase, EC 4.2.1.24
   2 5-Amino-4-oxopentanoate -> 2 Water + proton + Porphobilinogen  (cytoplasm)
   Genes: KPNIH17_RS21575 or WP_002917672.1
   Rhea 24067; KEGG R00036; MetaNetX MNXR103095

5. Hydroxymethylbilane Synthase, EC 2.5.1.61, 4.3.1.8
   Water + 4 Porphobilinogen -> Hydroxymethylbilane + 4 Ammonium  (cytoplasm)
   Genes: KPNIH17_RS05195
   Rhea 13188; KEGG R00084; MetaNetX MNXR100658

6. Uroporphyrinogen-Iii Synthase, EC 4.2.1.75
   Hydroxymethylbilane -> Water + Uroporphyrinogen III  (cytoplasm)
   Genes: KPNIH17_RS05200 or WP_002883380.1
   KEGG R03165; MetaNetX MNXR105139

7. Uroporphyrinogen Decarboxylase (Uroporphyrinogen Iii), EC 4.1.1.37
   4 proton + Uroporphyrinogen III -> 4 Carbon dioxide + Coproporphyrinogen III  (cytoplasm)
   Genes: KPNIH17_RS03485
   KEGG R03197; MetaNetX MNXR105140

8. Coproporphyrinogen Oxidase (O2 Required), EC 1.3.3.3
   Coproporphyrinogen III + 2 proton + O2 -> 2 Carbon dioxide + 2 Water + Protoporphyrinogen IX  (cytoplasm)
   Genes: KPNIH17_RS26185
   Rhea 18260; KEGG R03220; MetaNetX MNXR96880

9. uroporphyrinogen decarboxylase (uroporphyrinogen I), EC 4.1.1.37
   UroporphyrinogenI + 4 proton -> 4 Carbon dioxide + Coproporphyrinogen I  (cytoplasm)
   Genes: KPNIH17_RS03485
   MetaNetX MNXR5289